A KEGG organism pathway
Organism: Vibrio parahaemolyticus BB22OP (Prokaryotes > Bacteria > other Gammaproteobacteria > Vibrio)
Projected from a reference pathway through KEGG orthologs, so not all of it need apply to this organism.

[Reactions]
  Trinitrotoluene => 4-Hydroxylamino-2,6-dinitrotoluene. Trinitrotoluene + 2 NADPH + 2 H+ <=> 4-Hydroxylamino-2,6-dinitrotoluene + 2 NADP+ + H2O (R08014, EC 1.-.-.-). Catalysed by nitroreductase / dihydropteridine reductase: VPBB_A1454; N-ethylmaleimide reductase: VPBB_A0356, VPBB_A0713.
  Trinitrotoluene => 4-Hydroxylamino-2,6-dinitrotoluene. Trinitrotoluene + 2 NADH + 2 H+ <=> 4-Hydroxylamino-2,6-dinitrotoluene + 2 NAD+ + H2O (R08017, EC 1.-.-.-). Catalysed by nitroreductase / dihydropteridine reductase: VPBB_A1454; N-ethylmaleimide reductase: VPBB_A0356, VPBB_A0713.
  Trinitrotoluene => 2-Hydroxylamino-4,6-dinitrotoluene. Trinitrotoluene + 2 NADH + 2 H+ <=> 2-Hydroxylamino-4,6-dinitrotoluene + 2 NAD+ + H2O (R08042, EC 1.-.-.-). Catalysed by nitroreductase / dihydropteridine reductase: VPBB_A1454; N-ethylmaleimide reductase: VPBB_A0356, VPBB_A0713.

The pathway described above: Nitrotoluene degradation - Vibrio parahaemolyticus BB22OP
KEGG pathway vpb00633
Class: Metabolism > Xenobiotics biodegradation and metabolism
